Glycerophospholipid metabolism in Escherichia coli 94 0618 (part 1 of 2)
Subsystem of AGORA2 Escherichia coli 94 0618, a genome-scale metabolic model of Escherichia coli 94 0618, version 2.01. It holds 205 reactions and 77 genes.

1. 2-Acyl-1-(1-alkenyl)-sn-glycero-3-phosphate hydrolase
   2-Acyl-1-(1-Alkenyl)-Sn-Glycero-3-Phosphate + H2O <=> 1-Alkenyl-2-acylglycerol + 2 H+ + phosphate  (cytosol)
   Genes: WP_001302045.1

2. CDPcholine:1-alkenyl-2-acylglycerol cholinephosphotransferase
   1-Alkenyl-2-acylglycerol + CDPcholine <=> Choline plasmalogen + CMP + H+  (cytosol)
   Genes: WP_001295633.1

3. Acetyl-CoA:1-alkyl-sn-glycero-3-phosphate 2-O-acetyltransferase
   1-alkyl-sn-glycerol 3-phosphate(1-) + Acetyl-CoA + H+ <=> 2-Acetyl-1-alkyl-sn-glycero-3-phosphate + CoA  (cytosol)
   Genes: BD84_RS13735 or WP_000989419.1

4. 14-methyl-hexa-decanoyl-ACP[acyl-carrier-protein] transferase, EC 2.3.1.180
   14-methyl-hexa-decanoyl-ACP + CoA <=> acyl carrier protein + fa12coa,Anteiso-C17:0 CoA Anteisoheptadecanoyl-CoA  (cytosol)
   Genes: BD84_RS18285 or BD84_RS17540 or BD84_RS28850
   MetaNetX MNXR53361

5. 2-methylbutanoyl-CoA[acyl-carrier-protein] transferase, EC 2.3.1.180
   2-methylbutanoyl-CoA(4-) + acyl carrier protein <=> 2-methylbutanoyl-ACP,2-methylbutyryl-ACP + CoA  (cytosol)
   Genes: BD84_RS17540 or BD84_RS18285 or BD84_RS28850
   MetaNetX MNXR53357

6. 12-methyl-tetra-decanoyl-ACP[acyl-carrier-protein] transferase, EC 2.3.1.180
   12-methyl-tetra-decanoyl-ACP + CoA <=> acyl carrier protein + fa4coa,Anteiso-C15:0 CoA Anteisopentadecanoyl-CoA  (cytosol)
   Genes: BD84_RS28850 or BD84_RS17540 or BD84_RS18285
   MetaNetX MNXR53360

7. 2-methylpropionyl-CoA[acyl-carrier-protein] transferase, EC 2.3.1.180
   acyl carrier protein + isobutyryl-CoA(4-) <=> 2-methylpropionyl-ACP,isobutyryl-ACP + CoA  (cytosol)
   Genes: BD84_RS28850 or BD84_RS17540 or BD84_RS18285
   MetaNetX MNXR53359

8. 14-methyl-pentadecanoyl-ACP[acyl-carrier-protein] transferase, EC 2.3.1.180
   14-methyl-pentadecanoyl-ACP + CoA <=> acyl carrier protein + fa6coa,Iso-C16:0 CoA Isohexadecanoyl-CoA  (cytosol)
   Genes: BD84_RS28850 or BD84_RS18285 or BD84_RS17540
   MetaNetX MNXR53365

9. 15-methyl-hexa-decanoyl-ACP[acyl-carrier-protein] transferase, EC 2.3.1.180
   15-methyl-hexa-decanoyl-ACP + CoA <=> acyl carrier protein + fa11coa, Iso-C17:0 CoA Isoheptadecanoyl-CoA  (cytosol)
   Genes: BD84_RS18285 or BD84_RS17540 or BD84_RS28850
   MetaNetX MNXR53363

10. 13-methyl-tetra-decanoyl-ACP[acyl-carrier-protein] transferase, EC 2.3.1.180
   13-methyl-tetra-decanoyl-ACP + CoA <=> acyl carrier protein + fa3coa,Iso-C15:0 CoA Isopentadecanoyl-CoA  (cytosol)
   Genes: BD84_RS18285 or BD84_RS17540 or BD84_RS28850
   MetaNetX MNXR53362

11. 12-methyl-tridecanoyl-ACP[acyl-carrier-protein] transferase, EC 2.3.1.180
   12-methyl-tridecanoyl-ACP + CoA <=> acyl carrier protein + fa1coa,Iso-C14:0 CoA Isotetradecanoyl-CoA  (cytosol)
   Genes: BD84_RS18285 or BD84_RS17540 or BD84_RS28850
   MetaNetX MNXR53364

12. 3-methylbutanoyl-CoA[acyl-carrier-protein] transferase, EC 2.3.1.180
   acyl carrier protein + Isovaleryl-CoA <=> 3-methylbutanoyl-ACP,isovaleryl-ACP + CoA  (cytosol)
   Genes: BD84_RS18285 or BD84_RS17540 or BD84_RS28850
   MetaNetX MNXR53358

13. hexadecanoyl-ACP[acyl-carrier-protein] transferase, EC 2.3.1.180
   CoA + Palmitoyl-ACP (n-C16:0ACP) <=> acyl carrier protein + Palmitoyl-CoA (n-C16:0CoA)  (cytosol)
   Genes: BD84_RS28850 or BD84_RS18285 or BD84_RS17540
   MetaNetX MNXR78083

14. stearyl-ACP[acyl-carrier-protein] transferase, EC 2.3.1.180
   CoA + Octadecanoyl-ACP (n-C18:0ACP) <=> acyl carrier protein + Stearoyl-CoA (n-C18:0CoA)  (cytosol)
   Genes: BD84_RS28850 or BD84_RS18285 or BD84_RS17540
   MetaNetX MNXR53368

15. tetradecanoyl-ACP[acyl-carrier-protein] transferase, EC 2.3.1.180
   CoA + Myristoyl-ACP (n-C14:0ACP) <=> acyl carrier protein + Tetradecanoyl-CoA (n-C14:0CoA)  (cytosol)
   Genes: BD84_RS17540 or BD84_RS18285 or BD84_RS28850
   MetaNetX MNXR53366

16. myristoyl-1-acylglycerol-3-phosphate O-acyltransferase, EC 2.3.1.51
   1-tetradecanoyl-sn-glycerol 3-phosphate + Tetradecanoyl-CoA (n-C14:0CoA) => CoA + 1,2-ditetradecanoyl-sn-glycerol 3-phosphate  (cytosol)
   Genes: WP_001302735.1 or BD84_RS07005 or WP_000965712.1
   MetaNetX MNXR94333

17. CDP-diacylglycerol synthetase (n-C14:0), EC 2.7.7.41
   CTP + H+ + 1,2-ditetradecanoyl-sn-glycerol 3-phosphate => CDP-1,2-ditetradecanoylglycerol + Diphosphate  (cytosol)
   Genes: WP_000922446.1 or BD84_RS15575 or WP_000890958.1 or BD84_RS23440
   MetaNetX MNXR82152

18. CDP-Diacylglycerol pyrophostatase (n-C14:0), EC 3.6.1.26
   CDP-1,2-ditetradecanoylglycerol + H2O => CMP + 2 H+ + 1,2-ditetradecanoyl-sn-glycerol 3-phosphate  (cytosol)
   Genes: WP_000708998.1 or BD84_RS02390
   MetaNetX MNXR81884

19. Phosphatidylglycerol synthase (n-C14:0), EC 2.7.8.5
   CDP-1,2-ditetradecanoylglycerol + Glycerol 3-phosphate => CMP + H+ + Phosphatidylglycerophosphate (ditetradecanoyl, n-C14:0)  (cytosol)
   Genes: BD84_RS12815 or BD84_RS15580 or WP_001160187.1
   MetaNetX MNXR69693

20. phosphatidylglycerol phosphate phosphatase (n-C14:0), EC 3.1.3.27
   H2O + Phosphatidylglycerophosphate (ditetradecanoyl, n-C14:0) => Phosphatidylglycerol (ditetradecanoyl, n-C14:0) + phosphate  (cytosol)
   Genes: (WP_000154043.1 or BD84_RS22055) or (WP_001256538.1 or BD84_RS16010)
   MetaNetX MNXR94243

21. myristoyl-cardiolipin synthase, EC 2.7.8.-
   2 Phosphatidylglycerol (ditetradecanoyl, n-C14:0) <=> cardiolipin (tetratetradecanoyl, n-C14:0) + Glycerol  (cytosol)
   Genes: BD84_RS16505 or BD84_RS20090
   MetaNetX MNXR94338

22. palmitoyl-cardiolipin synthase, EC 2.7.8.-
   2 Phosphatidylglycerol (dihexadecanoyl, n-C16:0) <=> cardiolipin (tetrahexadecanoyl, n-C16:0) + Glycerol  (cytosol)
   Genes: BD84_RS16505 or BD84_RS20090
   MetaNetX MNXR80553

23. stearoyl-cardiolipin synthase, EC 2.7.8.-
   2 Phosphatidylglycerol (dioctadecanoyl, n-C18:0) <=> cardiolipin (tetraoctadecanoyl, n-C18:0) + Glycerol  (cytosol)
   Genes: BD84_RS16505 or BD84_RS20090
   MetaNetX MNXR80555

24. anteisopentadecanoyl-cardiolipin synthase, EC 2.7.8.-
   2 Phosphatidylglycerol (12-methyl-tetradecanoyl, anteiso-C15) <=> cardiolipin (12-methyl-tetradecanoyl, anteiso-C15) + Glycerol  (cytosol)
   Genes: BD84_RS16505 or BD84_RS20090
   MetaNetX MNXR80560

25. anteisoheptadecanoyl-cardiolipin synthase, EC 2.7.8.-
   2 Phosphatidylglycerol (14-methyl-hexadecanoyl, anteiso-C17) <=> cardiolipin (14-methyl-hexadecanoyl, anteiso-C17) + Glycerol  (cytosol)
   Genes: BD84_RS16505 or BD84_RS20090
   MetaNetX MNXR80557

26. isotetradecanoyl-cardiolipin synthase, EC 2.7.8.-
   2 Phosphatidylglycerol (12-methyltridecanoyl, iso-C14) <=> cardiolipin (12-methyl-tridecanoyl, iso-C14) + Glycerol  (cytosol)
   Genes: BD84_RS16505 or BD84_RS20090
   MetaNetX MNXR80558

27. isopentadecanoyl-cardiolipin synthase, EC 2.7.8.-
   2 Phosphatidylglycerol (13-methyltetradecanoyl, iso-C15) <=> cardiolipin (13-methyl-tetradecanoyl, iso-C15) + Glycerol  (cytosol)
   Genes: BD84_RS20090 or BD84_RS16505
   MetaNetX MNXR80559

28. isohexadecanoyl-cardiolipin synthase, EC 2.7.8.-
   2 Phosphatidylglycerol (14-methylpentadecanoyl, iso-C16) <=> cardiolipin (14-methyl-pentadecanoyl, iso-C16) + Glycerol  (cytosol)
   Genes: BD84_RS16505 or BD84_RS20090
   MetaNetX MNXR80561

29. isoheptadecanoyl-cardiolipin synthase, EC 2.7.8.-
   2 Phosphatidylglycerol (15-methyl-hexadecanoyl, iso-C17) <=> cardiolipin (15-methyl-hexadecanoyl, iso-C17) + Glycerol  (cytosol)
   Genes: BD84_RS16505 or BD84_RS20090
   MetaNetX MNXR80556

30. Glycerol dehydrogenase, EC 1.1.1.6
   Glycerol + NAD+ => glycerone + H+ + NADH  (cytosol)
   Genes: (WP_000374012.1 or BD84_RS21215 or BD84_RS02230) or (BD84_RS02230 or WP_000374012.1 or BD84_RS21215)
   MetaNetX MNXR69172

31. Glycerol Kinase, EC 2.7.1.30
   ATP + Glycerol => ADP + Glycerol 3-phosphate + H+  (cytosol)
   Genes: BD84_RS02350 or WP_000136788.1
   Rhea 21647; KEGG R00847; MetaNetX MNXR100348

32. glycerol-3-phosphate acyltransferase (C12:0), EC 2.3.1.15
   Dodecanoyl-ACP (n-C12:0ACP) + Glycerol 3-phosphate => 1-acyl-sn-glycerol 3-phosphate(2-) + acyl carrier protein  (cytosol)
   Genes: (WP_001272796.1 or BD84_RS01760) or (BD84_RS06815 and BD84_RS17550)
   MetaNetX MNXR55513

33. 1-tetradecanoyl-sn-glycerol 3-phosphate O-acyltransferase (n-C12:0), EC 2.3.1.51
   1-acyl-sn-glycerol 3-phosphate(2-) + Dodecanoyl-ACP (n-C12:0ACP) => acyl carrier protein + 1,2-didodecanoyl-sn-glycerol 3-phosphate  (cytosol)
   Genes: WP_001302735.1 or WP_000965712.1 or BD84_RS07005
   MetaNetX MNXR68311

34. CDP-diacylglycerol synthetase (n-C12:0), EC 2.7.7.41
   CTP + H+ + 1,2-didodecanoyl-sn-glycerol 3-phosphate => CDP-1,2-didodecanoylglycerol + Diphosphate  (cytosol)
   Genes: WP_000890958.1 or WP_000922446.1 or BD84_RS15575 or BD84_RS23440
   MetaNetX MNXR68647

35. CDP-Diacylglycerol pyrophostatase (n-C12:0), EC 3.6.1.26
   CDP-1,2-didodecanoylglycerol + H2O => CMP + 2 H+ + 1,2-didodecanoyl-sn-glycerol 3-phosphate  (cytosol)
   Genes: WP_000708998.1 or BD84_RS02390
   MetaNetX MNXR68488

36. Phosphatidylglycerol synthase (n-C12:0), EC 2.7.8.5
   CDP-1,2-didodecanoylglycerol + Glycerol 3-phosphate => CMP + H+ + Phosphatidylglycerophosphate (didodecanoyl, n-C12:0)  (cytosol)
   Genes: BD84_RS12815 or WP_001160187.1 or BD84_RS15580
   MetaNetX MNXR69692

37. phosphatidylglycerol phosphate phosphatase (n-C14:0), EC 3.1.3.27
   H2O + Phosphatidylglycerophosphate (didodecanoyl, n-C12:0) => Phosphatidylglycerol (didodecanoyl, n-C12:0) + phosphate  (cytosol)
   Genes: (BD84_RS22055 or WP_000154043.1) or (BD84_RS16010 or WP_001256538.1)
   MetaNetX MNXR69680

38. Phosphatidylserine syntase (n-C12:0), EC 2.7.8.8
   CDP-1,2-didodecanoylglycerol + L-serine => CMP + H+ + phosphatidylserine (didodecanoyl, n-C12:0)  (cytosol)
   Genes: BD84_RS09060
   MetaNetX MNXR69812

39. Phosphatidylserine decarboxylase (n-C12:0), EC 4.1.1.65
   H+ + phosphatidylserine (didodecanoyl, n-C12:0) => CO2 + phosphatidylethanolamine (didodecanoyl, n-C12:0)  (cytosol)
   Genes: BD84_RS01155
   MetaNetX MNXR84034

40. Lysophospholipase L1 (2-acylglycerophosphotidate, n-C12:0), EC 3.1.1.5
   1-acyl-sn-glycerol 3-phosphate(2-) + H2O => laurate + Glycerol 3-phosphate + H+  (cytosol)
   Genes: WP_000487652.1 or BD84_RS02835
   MetaNetX MNXR3269

41. glycerol-3-phosphate acyltransferase (C14:0), EC 2.3.1.15
   Glycerol 3-phosphate + Myristoyl-ACP (n-C14:0ACP) => 1-tetradecanoyl-sn-glycerol 3-phosphate + acyl carrier protein  (cytosol)
   Genes: (WP_001272796.1 or BD84_RS01760) or (BD84_RS17550 and BD84_RS06815)
   MetaNetX MNXR69065

42. 1-tetradecanoyl-sn-glycerol 3-phosphate O-acyltransferase (n-C14:0), EC 2.3.1.51
   1-tetradecanoyl-sn-glycerol 3-phosphate + Myristoyl-ACP (n-C14:0ACP) => acyl carrier protein + 1,2-ditetradecanoyl-sn-glycerol 3-phosphate  (cytosol)
   Genes: WP_001302735.1 or WP_000965712.1 or BD84_RS07005
   MetaNetX MNXR81582

43. Lysophospholipase L1 (2-acylglycerophosphotidate, n-C14:0), EC 3.1.1.5
   1-tetradecanoyl-sn-glycerol 3-phosphate + H2O => Glycerol 3-phosphate + H+ + tetradecanoate (n-C14:0)  (cytosol)
   Genes: BD84_RS02835 or WP_000487652.1
   MetaNetX MNXR3270

44. glycerol-3-phosphate acyltransferase (C14:1), EC 2.3.1.15
   Glycerol 3-phosphate + cis-tetradec-7-enoyl-[acyl-carrier protein] (n-C14:1) => 1-tetradec-7-enoyl-sn-glycerol 3-phosphate + acyl carrier protein  (cytosol)
   Genes: (WP_001272796.1 or BD84_RS01760) or (BD84_RS17550 and BD84_RS06815)
   MetaNetX MNXR69066

45. 1-tetradec-7-enoyl-sn-glycerol 3-phosphate O-acyltransferase (n-C14:1), EC 2.3.1.51
   1-tetradec-7-enoyl-sn-glycerol 3-phosphate + cis-tetradec-7-enoyl-[acyl-carrier protein] (n-C14:1) => acyl carrier protein + 1,2-ditetradec-7-enoyl-sn-glycerol 3-phosphate  (cytosol)
   Genes: WP_000965712.1 or BD84_RS07005 or WP_001302735.1
   MetaNetX MNXR68313

46. CDP-diacylglycerol synthetase (n-C14:1), EC 2.7.7.41
   CTP + H+ + 1,2-ditetradec-7-enoyl-sn-glycerol 3-phosphate => CDP-1,2-ditetradec-7-enoylglycerol + Diphosphate  (cytosol)
   Genes: BD84_RS23440 or BD84_RS15575 or WP_000922446.1 or WP_000890958.1
   MetaNetX MNXR68649

47. CDP-Diacylglycerol pyrophostatase (n-C14:1), EC 3.6.1.26
   CDP-1,2-ditetradec-7-enoylglycerol + H2O => CMP + 2 H+ + 1,2-ditetradec-7-enoyl-sn-glycerol 3-phosphate  (cytosol)
   Genes: WP_000708998.1 or BD84_RS02390
   MetaNetX MNXR68490

48. Phosphatidylglycerol synthase (n-C14:1), EC 2.7.8.5
   CDP-1,2-ditetradec-7-enoylglycerol + Glycerol 3-phosphate => CMP + H+ + Phosphatidylglycerophosphate (ditetradec-7-enoyl, n-C14:1)  (cytosol)
   Genes: BD84_RS12815 or WP_001160187.1 or BD84_RS15580
   MetaNetX MNXR69694

49. phosphatidylglycerol phosphate phosphatase (n-C14:1), EC 3.1.3.27
   H2O + Phosphatidylglycerophosphate (ditetradec-7-enoyl, n-C14:1) => Phosphatidylglycerol (ditetradec-7-enoyl, n-C14:1) + phosphate  (cytosol)
   Genes: (BD84_RS22055 or WP_000154043.1) or (WP_001256538.1 or BD84_RS16010)
   MetaNetX MNXR94244

50. Phosphatidylserine syntase (n-C14:1), EC 2.7.8.8
   CDP-1,2-ditetradec-7-enoylglycerol + L-serine => CMP + H+ + phosphatidylserine (ditetradec-7-enoyl, n-C14:1)  (cytosol)
   Genes: BD84_RS09060
   MetaNetX MNXR69814

51. Phosphatidylserine decarboxylase (n-C14:1), EC 4.1.1.65
   H+ + phosphatidylserine (ditetradec-7-enoyl, n-C14:1) => CO2 + phosphatidylethanolamine (ditetradec-7-enoyl, n-C14:1)  (cytosol)
   Genes: BD84_RS01155
   MetaNetX MNXR94266

52. Lysophospholipase L1 (2-acylglycerophosphotidate, n-C14:1), EC 3.1.1.5
   1-tetradec-7-enoyl-sn-glycerol 3-phosphate + H2O => Glycerol 3-phosphate + H+ + tetradecenoate (n-C14:1)  (cytosol)
   Genes: BD84_RS02835 or WP_000487652.1
   MetaNetX MNXR69333

53. glycerol-3-phosphate acyltransferase (C16:0), EC 2.3.1.15
   Glycerol 3-phosphate + Palmitoyl-ACP (n-C16:0ACP) => 1-hexadecanoyl-sn-glycerol 3-phosphate + acyl carrier protein  (cytosol)
   Genes: (BD84_RS01760 or WP_001272796.1) or (BD84_RS06815 and BD84_RS17550)
   MetaNetX MNXR69067

54. palmitoyl-1-acylglycerol-3-phosphate O-acyltransferase, EC 2.3.1.51
   1-hexadecanoyl-sn-glycerol 3-phosphate + Palmitoyl-CoA (n-C16:0CoA) => CoA + 1,2-dihexadecanoyl-sn-glycerol 3-phosphate  (cytosol)
   Genes: BD84_RS07005 or WP_000965712.1 or WP_001302735.1
   MetaNetX MNXR94332

55. CDP-diacylglycerol synthetase (n-C16:0), EC 2.7.7.41
   CTP + H+ + 1,2-dihexadecanoyl-sn-glycerol 3-phosphate => CDP-1,2-dihexadecanoylglycerol + Diphosphate  (cytosol)
   Genes: BD84_RS15575 or WP_000922446.1 or WP_000890958.1 or BD84_RS23440
   MetaNetX MNXR82153

56. CDP-Diacylglycerol pyrophostatase (n-C16:0), EC 3.6.1.26
   CDP-1,2-dihexadecanoylglycerol + H2O => CMP + 2 H+ + 1,2-dihexadecanoyl-sn-glycerol 3-phosphate  (cytosol)
   Genes: WP_000708998.1 or BD84_RS02390
   MetaNetX MNXR81885

57. Phosphatidylglycerol synthase (n-C16:0), EC 2.7.8.5
   CDP-1,2-dihexadecanoylglycerol + Glycerol 3-phosphate => CMP + H+ + Phosphatidylglycerophosphate (dihexadecanoyl, n-C16:0)  (cytosol)
   Genes: BD84_RS15580 or WP_001160187.1 or BD84_RS12815
   MetaNetX MNXR69695

58. phosphatidylglycerol phosphate phosphatase (n-C16:0), EC 3.1.3.27
   H2O + Phosphatidylglycerophosphate (dihexadecanoyl, n-C16:0) => Phosphatidylglycerol (dihexadecanoyl, n-C16:0) + phosphate  (cytosol)
   Genes: (WP_000154043.1 or BD84_RS22055) or (WP_001256538.1 or BD84_RS16010)
   MetaNetX MNXR69683

59. Phosphatidylserine syntase (n-C16:0), EC 2.7.8.8
   CDP-1,2-dihexadecanoylglycerol + L-serine => CMP + H+ + phosphatidylserine (dihexadecanoyl, n-C16:0)  (cytosol)
   Genes: BD84_RS09060
   MetaNetX MNXR69815

60. Phosphatidylserine decarboxylase (n-C16:0), EC 4.1.1.65
   H+ + phosphatidylserine (dihexadecanoyl, n-C16:0) => CO2 + phosphatidylethanolamine (dihexadecanoyl, n-C16:0)  (cytosol)
   Genes: BD84_RS01155
   MetaNetX MNXR69804

61. 1-hexadecanoyl-sn-glycerol 3-phosphate O-acyltransferase (n-C16:0), EC 2.3.1.51
   1-hexadecanoyl-sn-glycerol 3-phosphate + Palmitoyl-ACP (n-C16:0ACP) => acyl carrier protein + 1,2-dihexadecanoyl-sn-glycerol 3-phosphate  (cytosol)
   Genes: WP_000965712.1 or BD84_RS07005 or WP_001302735.1
   MetaNetX MNXR81583

62. Lysophospholipase L1 (2-acylglycerophosphotidate, n-C16:0), EC 3.1.1.5
   1-hexadecanoyl-sn-glycerol 3-phosphate + H2O => Glycerol 3-phosphate + H+ + Hexadecanoate (n-C16:0)  (cytosol)
   Genes: WP_000487652.1 or BD84_RS02835
   MetaNetX MNXR69334

63. glycerol-3-phosphate acyltransferase (C16:1), EC 2.3.1.15
   Glycerol 3-phosphate + cis-hexadec-9-enoyl-[acyl-carrier protein] (n-C16:1) => 1-hexadec-9-enoyl-sn-glycerol 3-phosphate + acyl carrier protein  (cytosol)
   Genes: (WP_001272796.1 or BD84_RS01760) or (BD84_RS17550 and BD84_RS06815)
   MetaNetX MNXR82925

64. 1-hexadec-7-enoyl-sn-glycerol 3-phosphate O-acyltransferase (n-C16:1), EC 2.3.1.51
   1-hexadec-9-enoyl-sn-glycerol 3-phosphate + cis-hexadec-9-enoyl-[acyl-carrier protein] (n-C16:1) => acyl carrier protein + 1,2-dihexadec-9-enoyl-sn-glycerol 3-phosphate  (cytosol)
   Genes: WP_001302735.1 or WP_000965712.1 or BD84_RS07005
   MetaNetX MNXR81585

65. CDP-diacylglycerol synthetase (n-C16:1), EC 2.7.7.41
   CTP + H+ + 1,2-dihexadec-9-enoyl-sn-glycerol 3-phosphate => CDP-1,2-dihexadec-9-enoylglycerol + Diphosphate  (cytosol)
   Genes: BD84_RS15575 or WP_000922446.1 or WP_000890958.1 or BD84_RS23440
   MetaNetX MNXR68652

66. CDP-Diacylglycerol pyrophostatase (n-C16:1), EC 3.6.1.26
   CDP-1,2-dihexadec-9-enoylglycerol + H2O => CMP + 2 H+ + 1,2-dihexadec-9-enoyl-sn-glycerol 3-phosphate  (cytosol)
   Genes: BD84_RS02390 or WP_000708998.1
   MetaNetX MNXR68493

67. Phosphatidylglycerol synthase (n-C16:1), EC 2.7.8.5
   CDP-1,2-dihexadec-9-enoylglycerol + Glycerol 3-phosphate => CMP + H+ + Phosphatidylglycerophosphate (dihexadec-9-enoyl, n-C16:1)  (cytosol)
   Genes: BD84_RS12815 or WP_001160187.1 or BD84_RS15580
   MetaNetX MNXR69697

68. phosphatidylglycerol phosphate phosphatase (n-C16:1), EC 3.1.3.27
   H2O + Phosphatidylglycerophosphate (dihexadec-9-enoyl, n-C16:1) => Phosphatidylglycerol (dihexadec-9-enoyl, n-C16:1) + phosphate  (cytosol)
   Genes: (WP_000154043.1 or BD84_RS22055) or (WP_001256538.1 or BD84_RS16010)
   MetaNetX MNXR69685

69. Phosphatidylserine syntase (n-C16:1), EC 2.7.8.8
   CDP-1,2-dihexadec-9-enoylglycerol + L-serine => CMP + H+ + phosphatidylserine (dihexadec-9-enoyl, n-C16:1)  (cytosol)
   Genes: BD84_RS09060
   MetaNetX MNXR69816

70. Phosphatidylserine decarboxylase (n-C16:1), EC 4.1.1.65
   H+ + phosphatidylserine (dihexadec-9-enoyl, n-C16:1) => CO2 + phosphatidylethanolamine (dihexadec-9enoyl, n-C16:1)  (cytosol)
   Genes: BD84_RS01155
   MetaNetX MNXR84036

71. Lysophospholipase L1 (2-acylglycerophosphotidate, n-C16:1), EC 3.1.1.5
   1-hexadec-9-enoyl-sn-glycerol 3-phosphate + H2O => Glycerol 3-phosphate + H+ + Hexadecenoate (n-C16:1)  (cytosol)
   Genes: WP_000487652.1 or BD84_RS02835
   MetaNetX MNXR80380

72. glycerol-3-phosphate acyltransferase (C18:0), EC 2.3.1.15
   Glycerol 3-phosphate + Octadecanoyl-ACP (n-C18:0ACP) => 1-octadecanoyl-sn-glycerol 3-phosphate + acyl carrier protein  (cytosol)
   Genes: (WP_001272796.1 or BD84_RS01760) or (BD84_RS17550 and BD84_RS06815)
   MetaNetX MNXR82926

73. stearoyl-1-acylglycerol-3-phosphate O-acyltransferase, EC 2.3.1.51
   1-octadecanoyl-sn-glycerol 3-phosphate + Stearoyl-CoA (n-C18:0CoA) => CoA + 1,2-dioctadecanoyl-sn-glycerol 3-phosphate  (cytosol)
   Genes: BD84_RS07005 or WP_000965712.1 or WP_001302735.1
   MetaNetX MNXR94334

74. CDP-diacylglycerol synthetase (n-C18:0), EC 2.7.7.41
   CTP + H+ + 1,2-dioctadecanoyl-sn-glycerol 3-phosphate => CDP-1,2-dioctadecanoylglycerol + Diphosphate  (cytosol)
   Genes: BD84_RS15575 or WP_000922446.1 or WP_000890958.1 or BD84_RS23440
   MetaNetX MNXR82154

75. CDP-Diacylglycerol pyrophostatase (n-C18:0), EC 3.6.1.26
   CDP-1,2-dioctadecanoylglycerol + H2O => CMP + 2 H+ + 1,2-dioctadecanoyl-sn-glycerol 3-phosphate  (cytosol)
   Genes: WP_000708998.1 or BD84_RS02390
   MetaNetX MNXR81886

76. Phosphatidylglycerol synthase (n-C18:0), EC 2.7.8.5
   CDP-1,2-dioctadecanoylglycerol + Glycerol 3-phosphate => CMP + H+ + Phosphatidylglycerophosphate (dioctadecanoyl, n-C18:0)  (cytosol)
   Genes: BD84_RS12815 or WP_001160187.1 or BD84_RS15580
   MetaNetX MNXR69698

77. phosphatidylglycerol phosphate phosphatase (n-C18:0), EC 3.1.3.27
   H2O + Phosphatidylglycerophosphate (dioctadecanoyl, n-C18:0) => Phosphatidylglycerol (dioctadecanoyl, n-C18:0) + phosphate  (cytosol)
   Genes: (WP_000154043.1 or BD84_RS22055) or (WP_001256538.1 or BD84_RS16010)
   MetaNetX MNXR69686

78. Phosphatidylserine syntase (n-C18:0), EC 2.7.8.8
   CDP-1,2-dioctadecanoylglycerol + L-serine => CMP + H+ + phosphatidylserine (dioctadecanoyl, n-C18:0)  (cytosol)
   Genes: BD84_RS09060
   MetaNetX MNXR69817

79. Phosphatidylserine decarboxylase (n-C18:0), EC 4.1.1.65
   H+ + phosphatidylserine (dioctadecanoyl, n-C18:0) => CO2 + phosphatidylethanolamine (dioctadecanoyl, n-C18:0)  (cytosol)
   Genes: BD84_RS01155
   MetaNetX MNXR69806

80. 1-octadecanoyl-sn-glycerol 3-phosphate O-acyltransferase (n-C18:0), EC 2.3.1.51
   1-octadecanoyl-sn-glycerol 3-phosphate + Octadecanoyl-ACP (n-C18:0ACP) => acyl carrier protein + 1,2-dioctadecanoyl-sn-glycerol 3-phosphate  (cytosol)
   Genes: WP_001302735.1 or WP_000965712.1 or BD84_RS07005
   MetaNetX MNXR81586

81. Lysophospholipase L1 (2-acylglycerophosphotidate, n-C18:0), EC 3.1.1.5
   1-octadecanoyl-sn-glycerol 3-phosphate + H2O => Glycerol 3-phosphate + H+ + octadecanoate (n-C18:0)  (cytosol)
   Genes: WP_000487652.1 or BD84_RS02835
   MetaNetX MNXR69336

82. glycerol-3-phosphate acyltransferase (C18:1), EC 2.3.1.15
   Glycerol 3-phosphate + cis-octadec-11-enoyl-[acyl-carrier protein] (n-C18:1) => 1-octadec-11-enoyl-sn-glycerol 3-phosphate + acyl carrier protein  (cytosol)
   Genes: (BD84_RS01760 or WP_001272796.1) or (BD84_RS06815 and BD84_RS17550)
   MetaNetX MNXR82928

83. 1-octadec-7-enoyl-sn-glycerol 3-phosphate O-acyltransferase (n-C18:1), EC 2.3.1.51
   1-octadec-11-enoyl-sn-glycerol 3-phosphate + cis-octadec-11-enoyl-[acyl-carrier protein] (n-C18:1) => acyl carrier protein + 1,2-dioctadec-11-enoyl-sn-glycerol 3-phosphate  (cytosol)
   Genes: WP_001302735.1 or BD84_RS07005 or WP_000965712.1
   MetaNetX MNXR81588

84. CDP-diacylglycerol synthetase (n-C18:1), EC 2.7.7.41
   CTP + H+ + 1,2-dioctadec-11-enoyl-sn-glycerol 3-phosphate => CDP-1,2-dioctadec-11-enoylglycerol + Diphosphate  (cytosol)
   Genes: WP_000922446.1 or BD84_RS15575 or WP_000890958.1 or BD84_RS23440
   MetaNetX MNXR68654

85. CDP-Diacylglycerol pyrophostatase (n-C18:1), EC 3.6.1.26
   CDP-1,2-dioctadec-11-enoylglycerol + H2O => CMP + 2 H+ + 1,2-dioctadec-11-enoyl-sn-glycerol 3-phosphate  (cytosol)
   Genes: BD84_RS02390 or WP_000708998.1
   MetaNetX MNXR68495

86. Phosphatidylglycerol synthase (n-C18:1), EC 2.7.8.5
   CDP-1,2-dioctadec-11-enoylglycerol + Glycerol 3-phosphate => CMP + H+ + Phosphatidylglycerophosphate (dioctadec-11-enoyl, n-C18:1)  (cytosol)
   Genes: BD84_RS12815 or BD84_RS15580 or WP_001160187.1
   MetaNetX MNXR69699

87. phosphatidylglycerol phosphate phosphatase (n-C18:1), EC 3.1.3.27
   H2O + Phosphatidylglycerophosphate (dioctadec-11-enoyl, n-C18:1) => Phosphatidylglycerol (dioctadec-11-enoyl, n-C18:1) + phosphate  (cytosol)
   Genes: (BD84_RS22055 or WP_000154043.1) or (BD84_RS16010 or WP_001256538.1)
   MetaNetX MNXR69687

88. Phosphatidylserine syntase (n-C18:1), EC 2.7.8.8
   CDP-1,2-dioctadec-11-enoylglycerol + L-serine => CMP + H+ + phosphatidylserine (dioctadec-11-enoyl, n-C18:1)  (cytosol)
   Genes: BD84_RS09060
   MetaNetX MNXR69818

89. Phosphatidylserine decarboxylase (n-C18:1), EC 4.1.1.65
   H+ + phosphatidylserine (dioctadec-11-enoyl, n-C18:1) => CO2 + phosphatidylethanolamine (dioctadec-11-enoyl, n-C18:1)  (cytosol)
   Genes: BD84_RS01155
   MetaNetX MNXR69807

90. Lysophospholipase L1 (2-acylglycerophosphotidate, n-C18:1), EC 3.1.1.5
   1-octadec-11-enoyl-sn-glycerol 3-phosphate + H2O => Glycerol 3-phosphate + H+ + octadecenoate (n-C18:1)  (cytosol)
   Genes: BD84_RS02835 or WP_000487652.1
   MetaNetX MNXR69337

91. anteisopentadecanoyl-glycerol-3-phosphate O-acyltransferase, EC 2.3.1.15
   fa4coa,Anteiso-C15:0 CoA Anteisopentadecanoyl-CoA + Glycerol 3-phosphate + H+ => 1-anteisopentadecanoyl-sn-glycerol 3-phosphate (12-methyl-tetradecanoyl, anteiso-C15) + CoA  (cytosol)
   Genes: (BD84_RS01760 or WP_001272796.1) or (BD84_RS17550 and BD84_RS06815)
   MetaNetX MNXR28666

92. anteisopentadecanoyl-1-acylglycerol-3-phosphate O-acyltransferase, EC 2.3.1.51
   1-anteisopentadecanoyl-sn-glycerol 3-phosphate (12-methyl-tetradecanoyl, anteiso-C15) + fa4coa,Anteiso-C15:0 CoA Anteisopentadecanoyl-CoA => CoA + H+ + 1,2-dianteisopentadecanoyl-sn-glycerol 3-phosphate (12-methyl-tetradecanoyl, anteiso-C15)  (cytosol)
   Genes: BD84_RS07005 or WP_000965712.1 or WP_001302735.1
   MetaNetX MNXR28675

93. anteisopentadecanoyl-phosphatidate cytidylyltransferase, EC 2.7.7.41
   CTP + H+ + 1,2-dianteisopentadecanoyl-sn-glycerol 3-phosphate (12-methyl-tetradecanoyl, anteiso-C15) => CDP-1,2-dianteisopentadecanoylglycerol (12-methyl-tetradecanoyl, anteiso-C15) + Diphosphate  (cytosol)
   Genes: WP_000890958.1 or BD84_RS15575 or WP_000922446.1 or BD84_RS23440
   MetaNetX MNXR80505

94. anteisopentadecanoyl-CDPdiacylglycerolsn-glycerol-3-phosphate 3-phosphatidyltransferase, EC 2.7.8.5
   CDP-1,2-dianteisopentadecanoylglycerol (12-methyl-tetradecanoyl, anteiso-C15) + Glycerol 3-phosphate => CMP + H+ + Phosphatidylglycerophosphate (12-methyl-tetradecanoyl, anteiso-C15)  (cytosol)
   Genes: BD84_RS12815 or BD84_RS15580 or WP_001160187.1
   MetaNetX MNXR28720

95. anteisopentadecanoyl-Phosphatidylglycerophosphate phosphohydrolase, EC 3.1.3.27
   H2O + Phosphatidylglycerophosphate (12-methyl-tetradecanoyl, anteiso-C15) => Phosphatidylglycerol (12-methyl-tetradecanoyl, anteiso-C15) + phosphate  (cytosol)
   Genes: (BD84_RS22055 or WP_000154043.1) or (WP_001256538.1 or BD84_RS16010)
   MetaNetX MNXR28726

96. anteisopentadecanoyl-CDPdiacylglycerol-serine O-phosphatidyltransferase, EC 2.7.8.8
   CDP-1,2-dianteisopentadecanoylglycerol (12-methyl-tetradecanoyl, anteiso-C15) + L-serine => CMP + H+ + Phosphatidylserine (12-methyl-tetradecanoyl, anteiso-C15)  (cytosol)
   Genes: BD84_RS09060
   MetaNetX MNXR28687

97. anteisopentadecanoyl-phosphatidylserine decarboxylase, EC 4.1.1.65
   H+ + Phosphatidylserine (12-methyl-tetradecanoyl, anteiso-C15) => CO2 + Phosphatidylethanolamine (12-methyl-tetradecanoyl, anteiso-C15)  (cytosol)
   Genes: BD84_RS01155
   MetaNetX MNXR28693

98. anteisoheptadecanoyl-glycerol-3-phosphate O-acyltransferase, EC 2.3.1.15
   fa12coa,Anteiso-C17:0 CoA Anteisoheptadecanoyl-CoA + Glycerol 3-phosphate => 1-anteisoheptadecanoyl-sn-glycerol 3-phosphate (14-methyl-hexadecanoyl, anteiso-C17) + CoA  (cytosol)
   Genes: (WP_001272796.1 or BD84_RS01760) or (BD84_RS06815 and BD84_RS17550)
   MetaNetX MNXR28663

99. anteisoheptadecanoyl-1-acylglycerol-3-phosphate O-acyltransferase, EC 2.3.1.51
   1-anteisoheptadecanoyl-sn-glycerol 3-phosphate (14-methyl-hexadecanoyl, anteiso-C17) + fa12coa,Anteiso-C17:0 CoA Anteisoheptadecanoyl-CoA => CoA + 1,2-dianteisoheptadecanoyl-sn-glycerol 3-phosphate (14-methyl-hexadecanoyl, anteiso-C17)  (cytosol)
   Genes: WP_000965712.1 or BD84_RS07005 or WP_001302735.1
   MetaNetX MNXR28671

100. anteisoheptadecanoyl-phosphatidate cytidylyltransferase, EC 2.7.7.41
   CTP + H+ + 1,2-dianteisoheptadecanoyl-sn-glycerol 3-phosphate (14-methyl-hexadecanoyl, anteiso-C17) => CDP-1,2-dianteisoheptadecanoylglycerol (14-methyl-hexadecanoyl, anteiso-C17) + Diphosphate  (cytosol)
   Genes: BD84_RS23440 or WP_000890958.1 or BD84_RS15575 or WP_000922446.1
   MetaNetX MNXR80502

101. anteisoheptadecanoyl-CDPdiacylglycerolsn-glycerol-3-phosphate 3-phosphatidyltransferase, EC 2.7.8.5
   CDP-1,2-dianteisoheptadecanoylglycerol (14-methyl-hexadecanoyl, anteiso-C17) + Glycerol 3-phosphate => CMP + H+ + Phosphatidylglycerophosphate (14-methyl-hexadecanoyl, anteiso-C17)  (cytosol)
   Genes: WP_001160187.1 or BD84_RS15580 or BD84_RS12815
   MetaNetX MNXR28717

102. anteisoheptadecanoyl-Phosphatidylglycerophosphate phosphohydrolase, EC 3.1.3.27
   H2O + Phosphatidylglycerophosphate (14-methyl-hexadecanoyl, anteiso-C17) => Phosphatidylglycerol (14-methyl-hexadecanoyl, anteiso-C17) + phosphate  (cytosol)
   Genes: (BD84_RS22055 or WP_000154043.1) or (WP_001256538.1 or BD84_RS16010)
   MetaNetX MNXR28723

103. anteisoheptadecanoyl-CDPdiacylglycerol-serine O-phosphatidyltransferase, EC 2.7.8.8
   CDP-1,2-dianteisoheptadecanoylglycerol (14-methyl-hexadecanoyl, anteiso-C17) + L-serine => CMP + H+ + Phosphatidylserine (14-methyl-hexadecanoyl, anteiso-C17)  (cytosol)
   Genes: BD84_RS09060
   MetaNetX MNXR28684